One subsystem of lane122s000521_bin.1.s (franciscozorrilla/soil_auxo), a genome-scale metabolic model of an organism or community that the file does not name: 15 reactions and 24 genes.
The model file names no subsystems; reactions are grouped by the subsystem or pathway that their identifiers have in BiGG, VMH, KEGG or MetaCyc, so a group may be only a fragment of its pathway.

- ATP [cytosol] + Calcium [extracellular space] + H2O [cytosol] => ADP [cytosol] + Calcium [cytosol] + H+ [cytosol] + Phosphate [cytosol]. Calcium transport via ABC system (EC 3.6.3.8), encoded by NODE_20_length_79955_cov_114_242107_72.
- Glycerol 3-phosphate + Ubiquinone-8 => Dihydroxyacetone phosphate + Ubiquinol-8 in the cytosol. Glycerol-3-phosphate dehydrogenase (ubiquinone-8), encoded by NODE_1_length_1184269_cov_106_342662_426 or NODE_2_length_626052_cov_98_809841_349.
- 2-Demethylmenaquinone 8 + Glycerol 3-phosphate => 2-Demethylmenaquinol 8 + Dihydroxyacetone phosphate in the cytosol. Glycerol-3-phosphate dehydrogenase (demethylmenaquinone-8) (EC 1.1.99.5), encoded by NODE_1_length_1184269_cov_106_342662_426 or NODE_2_length_626052_cov_98_809841_349.
- L-Lactate + Ubiquinone-8 => Pyruvate + Ubiquinol-8 in the cytosol. L-Lactate dehydrogenase (ubiquinone) (EC 1.1.2.3), encoded by NODE_1_length_1184269_cov_106_342662_411 and NODE_1_length_1184269_cov_106_342662_412 and NODE_1_length_1184269_cov_106_342662_413.
- H+ + NADPH + Ubiquinone-8 => NADP+ + Ubiquinol-8 in the cytosol. NADPH Quinone Reductase (Ubiquinone-8), encoded by NODE_15_length_122326_cov_110_194300_25.
- 2-Demethylmenaquinone 8 + H+ + NADPH => 2-Demethylmenaquinol 8 + NADP+ in the cytosol. NADPH Quinone Reductase (2-Demethylmenaquinone-8), encoded by NODE_15_length_122326_cov_110_194300_25.
- 5 H+ + 3 NADH + Nitrite => 2 H2O + 3 NAD+ + Ammonium in the cytosol. Nitrite Reductase (NADH) (EC 1.7.1.15, 1.7.1.4), encoded by NODE_1_length_1184269_cov_106_342662_1191 and NODE_1_length_1184269_cov_106_342662_1192.
- ATP + Phosphate => ADP + Diphosphate in the cytosol. Polyphosphate kinase, encoded by NODE_1_length_1184269_cov_106_342662_873.
- ATP + Diphosphate => ADP + Inorganic triphosphate in the cytosol. Polyphosphate kinase, encoded by NODE_1_length_1184269_cov_106_342662_873 or NODE_9_length_232466_cov_105_359729_22.
- 2 O2 + Ubiquinol-8 => 2 H+ + 2 Superoxide anion + Ubiquinone-8 in the cytosol. Quinol monooxygenase (Ubiquinol-8), no gene assigned.
- H+ + NADPH + Oxidized thioredoxin => NADP+ + Reduced thioredoxin in the cytosol. Thioredoxin reductase (NADPH) (EC 1.6.4.5, 1.8.1.9), encoded by NODE_10_length_204915_cov_98_942559_159 or NODE_11_length_181166_cov_115_831978_118 or NODE_14_length_132407_cov_114_487969_68 or NODE_14_length_132407_cov_114_487969_76 or NODE_16_length_99005_cov_113_588681_33 or NODE_1_length_1184269_cov_106_342662_605 or NODE_1_length_1184269_cov_106_342662_838 or NODE_22_length_68890_cov_92_381919_17 or NODE_3_length_441770_cov_111_483598_278 or NODE_3_length_441770_cov_111_483598_93.
- 2 H+ [cytosol] + Menaquinol 8 [cytosol] + 0.5 O2 [cytosol] => H2O [cytosol] + 2 H+ [periplasm] + Menaquinone 8 [cytosol]. Cytochrome oxidase bd (menaquinol-8: 2 protons) (periplasm), encoded by NODE_1_length_1184269_cov_106_342662_990 and NODE_3_length_441770_cov_111_483598_383 and NODE_3_length_441770_cov_111_483598_384.
- Glycerol 3-phosphate + Menaquinone 8 => Dihydroxyacetone phosphate + Menaquinol 8 in the cytosol. Glycerol-3-phosphate dehydrogenase (menaquinone-8), encoded by NODE_1_length_1184269_cov_106_342662_426 or NODE_2_length_626052_cov_98_809841_349.
- L-Lactate + Menaquinone 8 => Menaquinol 8 + Pyruvate in the cytosol. L-Lactate dehydrogenase (menaquinone) (EC 1.1.2.3), encoded by NODE_1_length_1184269_cov_106_342662_411 and NODE_1_length_1184269_cov_106_342662_412 and NODE_1_length_1184269_cov_106_342662_413.
- H+ + Menaquinone 8 + NADPH => Menaquinol 8 + NADP+ in the cytosol. NADPH Quinone Reductase (Menaquinone-8), encoded by NODE_15_length_122326_cov_110_194300_25.

Genes: NODE_20_length_79955_cov_114_242107_72, NODE_1_length_1184269_cov_106_342662_990, NODE_3_length_441770_cov_111_483598_383, NODE_3_length_441770_cov_111_483598_384, NODE_1_length_1184269_cov_106_342662_426, NODE_2_length_626052_cov_98_809841_349, NODE_1_length_1184269_cov_106_342662_411, NODE_1_length_1184269_cov_106_342662_412, NODE_1_length_1184269_cov_106_342662_413, NODE_15_length_122326_cov_110_194300_25, NODE_1_length_1184269_cov_106_342662_1191, NODE_1_length_1184269_cov_106_342662_1192, NODE_1_length_1184269_cov_106_342662_873, NODE_9_length_232466_cov_105_359729_22, NODE_10_length_204915_cov_98_942559_159, NODE_11_length_181166_cov_115_831978_118, NODE_14_length_132407_cov_114_487969_68, NODE_14_length_132407_cov_114_487969_76, NODE_16_length_99005_cov_113_588681_33, NODE_1_length_1184269_cov_106_342662_605, NODE_1_length_1184269_cov_106_342662_838, NODE_22_length_68890_cov_92_381919_17, NODE_3_length_441770_cov_111_483598_278, NODE_3_length_441770_cov_111_483598_93

Subsystem: Oxidative Phosphorylation